# Cardiolipin Biosynthesis CL(16:1(9Z)/18:2(9Z,12Z)/18:2(9Z,12Z)/18:2(9Z,11Z)) (SMP0210291)

Organism: Homo sapiens
Category: Metabolite Pathway / Metabolic

## Summary
Cardiolipin (CL) is an important component of the inner mitochondrial membrane where it constitutes about 20% of the total lipid composition. It is essential for the optimal function of numerous enzymes that are involved in mitochondrial energy metabolism (Wikipedia). Cardiolipin biosynthesis occurs mainly in the mitochondria, but there also exists an alternative synthesis route for CDP-diacylglycerol that takes place in the endoplasmic reticulum. This second route may supplement this pathway. All membrane-localized enzymes are coloured dark green in the image. First, dihydroxyacetone phosphate (or glycerone phosphate) from glycolysis is used by the cytosolic enzyme glycerol-3-phosphate dehydrogenase [NAD(+)] to synthesize sn-glycerol 3-phosphate. Second, the mitochondrial outer membrane enzyme glycerol-3-phosphate acyltransferase esterifies an acyl-group to the sn-1 position of sn-glycerol 3-phosphate to form 1-acyl-sn-glycerol 3-phosphate (lysophosphatidic acid or LPA). Third, the enzyme 1-acyl-sn-glycerol-3-phosphate acyltransferase converts LPA into phosphatidic acid (PA or 1,2-diacyl-sn-glycerol 3-phosphate) by esterifying an acyl-group to the sn-2 position of the glycerol backbone. PA is then transferred to the inner mitochondrial membrane to continue cardiolipin synthesis. Fourth, magnesium-dependent phosphatidate cytidylyltransferase catalyzes the conversion of PA into CDP-diacylglycerol. Fifth, CDP-diacylglycerol--glycerol-3-phosphate 3-phosphatidyltransferase synthesizes phosphatidylglycerophosphate (PGP). Sixth, phosphatidylglycerophosphatase and protein-tyrosine phosphatase dephosphorylates PGP to form phosphatidylglycerol (PG). Last, cardiolipin synthase catalyzes the synthesis of cardiolipin by transferring a phosphatidyl group from a second CDP-diacylglycerol to PG. It requires a divalent metal cation cofactor.

## Reactions among these elements
1. Dihydroxyacetone phosphate + NADH => Glycerol 3-phosphate + NAD; catalysed by Glycerol-3-phosphate dehydrogenase [NAD(+)], cytoplasmic (GPD1)
2. LysoPA(16:1(9Z)/0:0) + Linoleoyl-CoA => PA(16:1(9Z)/18:2(9Z,12Z)) + Coenzyme A; catalysed by 1-Acyl-sn-glycerol-3-phosphate acyltransferase epsilon (AGPAT5)
3. Cytidine triphosphate + PA(16:1(9Z)/18:2(9Z,12Z)) => Pyrophosphate + CDP-DG(16:1(9Z)/18:2(9Z,12Z)); catalysed by Phosphatidate cytidylyltransferase 2 (CDS2)
4. CDP-DG(16:1(9Z)/18:2(9Z,12Z)) + Glycerol 3-phosphate => PGP(16:1(9Z)/18:2(9Z,12Z)) + Cytidine monophosphate; catalysed by CDP-diacylglycerol--glycerol-3-phosphate 3-phosphatidyltransferase, mitochondrial (PGS1)

## Proteins
Glycerol-3-phosphate dehydrogenase [NAD(+)], cytoplasmic (GPD1, P21695); 1-Acyl-sn-glycerol-3-phosphate acyltransferase epsilon (AGPAT5, Q9NUQ2); Phosphatidate cytidylyltransferase 2 (CDS2, O95674); CDP-diacylglycerol--glycerol-3-phosphate 3-phosphatidyltransferase, mitochondrial (PGS1, Q32NB8); Phosphatidylglycerophosphatase and protein-tyrosine phosphatase 1 (PTPMT1, Q8WUK0); Cardiolipin synthase (CRLS1, Q9UJA2); Glycerol-3-phosphate acyltransferase

## Genes in the diagram
GPAM

## Metabolites
CDP-DG(16:1(9Z)/18:2(9Z,12Z)); Coenzyme A; Cytidine monophosphate; Cytidine triphosphate; Dihydroxyacetone phosphate; Glycerol 3-phosphate; Hydrogen Ion; Linoleoyl-CoA; LysoPA(16:1(9Z)/0:0); NAD; NADH; PA(16:1(9Z)/18:2(9Z,12Z)); PG(16:0/16:0); PGP(16:1(9Z)/18:2(9Z,12Z)); Phosphate; Pyrophosphate; Water

## References
PMID 16678169, PMID 21173190, PMID 22409430, PMID 16460752, PMID 24549054, PMID 7772607, PMID 14702039, PMID 17974005